nitrate reduction VI (assimilatory) in Fusobacterium mortiferum ATCC 9817
Subsystem of Generated by homology with MetaCyc database (JunGeng/Microbiota-D3), a genome-scale metabolic model of Fusobacterium mortiferum ATCC 9817. It holds 3 reactions and 3 genes.

1. glutamate dehydrogenase 1 (NADP-dependent);glutamate dehydrogenase 2 (NADP-dependent);glutamate dehydrogenase (NADP-dependent);L-glutamate:NADP+ oxidoreductase (deaminating), EC 1.4.1.4
   L-glutamate + NADP+ + H2O <-> 2-oxoglutarate + ammonium + NADPH + H+  (system)
   Genes: gdhA

2. nitrate reductase;ferredoxin--nitrate reductase, EC 1.7.7.2
   nitrate + 2 H+ + 2 Reduced-ferredoxins -> nitrite + 2 Oxidized-ferredoxins + H2O  (system)
   Genes: C4N19_RS10970

3. ferredoxin--nitrite reductase, EC 1.7.7.1
   nitrite + 8 H+ + 6 Reduced-ferredoxins -> ammonium + 6 Oxidized-ferredoxins + 2 H2O  (system)
   Genes: C4N19_RS08735